One subsystem of Azotobacter vinelandii DJ (jmcamza/biotech-strains-gems), a genome-scale metabolic model of Azotobacter vinelandii DJ: 16 reactions and 8 genes.
The model file names no subsystems; reactions are grouped by the subsystem or pathway that their identifiers have in BiGG, VMH, KEGG or MetaCyc, so a group may be only a fragment of its pathway.

1. Lysine oxygenase, EC 1.13.12.2
   L-Lysine + O2 → CO2 + H+ + H2O + 5-Aminopentanamide  (cytosol)

2. APENTAMAH, EC 3.5.1.30
   H2O + 5-Aminopentanamide → 5-Aminopentanoate + Ammonia  (cytosol)
   Genes: ACZ5DL_RS04765

3. 5-aminopentanoate:2-oxoglutarate aminotransferase, EC 2.6.1.48
   2-Oxoglutarate + 5-Aminopentanoate ⇌ L-Glutamate + 5-Oxopentanoate  (cytosol)
   Genes: gabT

4. 2 aminoadipate transaminase, EC 2.6.1.39
   L-Glutamate + 2 Oxoadipate ⇌ 2-Oxoglutarate + L 2 Aminoadipate  (cytosol)

5. Glutarate-semialdehyde:NAD+ oxidoreductase, EC 1.2.1.20
   H2O + NAD+ + 5-Oxopentanoate → 2 H+ + NADH + Glutarate  (cytosol)
   Genes: ACZ5DL_RS18210 or gabD

6. Glutaryl-CoA synthetase, EC 6.2.1.6
   ATP + CoA + Glutarate → ADP + Phosphate + Glutaryl-CoA  (cytosol)
   Genes: sucD

7. Glutaryl-CoA dehydrogenase (citosol), EC 1.3.99.7
   FAD + H+ + Glutaryl-CoA → Crotonoyl-CoA + CO2 + FADH2  (cytosol)
   Genes: ACZ5DL_RS11990

8. Lysine racemase, EC 5.1.1.9
   L-Lysine ⇌ D-Lysine  (cytosol)

9. D Lysinepyruvate aminotransferase
   Pyruvate + D-Lysine ⇌ D-Alanine + 6-Amino-2-oxohexanoate  (cytosol)

10. PPD2CSPp spontaneous cyclization reaction
   6-Amino-2-oxohexanoate ⇌ H2O + Delta1-Piperideine-2-carboxylate  (cytosol)

11. L PipecolateNADP 2 oxidoreductase, EC 1.5.1.21
   H+ + NADPH + Delta1-Piperideine-2-carboxylate → NADP+ + L-Pipecolate  (cytosol)

12. L Pipecolateoxygen 1 6 oxidoreductase, EC 1.5.3.7
   O2 + L-Pipecolate → H+ + Hydrogen peroxide + 2,3,4,5-Tetrahydropyridine-2-carboxylate  (cytosol)

13. AAPSAS, EC 1.2.1.31, 1.4.1.18
   H+ + H2O + 2,3,4,5-Tetrahydropyridine-2-carboxylate ⇌ L 2 Aminoadipate 6 semialdehyde  (cytosol)

14. L-aminoadipate-semialdehyde dehydrogenase (NADH), EC 1.2.1.31
   H2O + NAD+ + L 2 Aminoadipate 6 semialdehyde → 2 H+ + NADH + L 2 Aminoadipate  (cytosol)

15. 2 Oxoadipatelipoamde 2 oxidoreductase decarboxylating and acceptor succinylating, EC 1.2.4.2
   H+ + 2 Oxoadipate + Lipoamide → CO2 + S-Glutaryldihydrolipoamide  (cytosol)
   Genes: sucB

16. Glutaryl CoAdihydrolipoamide S succinyltransferase, EC 2.3.1.61
   CoA + S-Glutaryldihydrolipoamide → Dihydrolipoamide + Glutaryl-CoA  (cytosol)
   Genes: ACZ5DL_RS09735

Genes: ACZ5DL_RS04765, gabT, sucD, ACZ5DL_RS09735, ACZ5DL_RS11990, sucB, ACZ5DL_RS18210, gabD

Subsystem: Lysine metabolism